Escherichia_47 (cgj-tang/MAMBO_MCMC_run): Reactions with no subsystem (part 1 of 3)
Organism: Escherichia coli IHE3034
429 reactions and 304 genes.

1. N-Acyl-L-aspartate amidohydrolase, EC 3.5.1.15
   H2O + N-Acyl-L-aspartate <=> L-Aspartate + Carboxylic acid  (cytosol_0)
   Genes: fig|714962.3.peg.1923

2. aminopeptidase, EC 3.4.13.18
   H2O + gly-asp-L <=> Glycine + L-Aspartate  (cytosol_0)
   Genes: (fig|714962.3.peg.176) or (fig|714962.3.peg.4806) or (fig|714962.3.peg.2751) or (fig|714962.3.peg.1009) or ((fig|714962.3.peg.4871) or (fig|714962.3.peg.835)) or (fig|714962.3.peg.2918) or ((fig|714962.3.peg.4871) or (fig|714962.3.peg.835))

3. Gly-Phe aminopeptidase, EC 3.4.11.2
   H2O + Gly-Phe <=> Glycine + L-Phenylalanine  (cytosol_0)
   Genes: (fig|714962.3.peg.176) or (fig|714962.3.peg.4806) or (fig|714962.3.peg.2751) or (fig|714962.3.peg.1009) or ((fig|714962.3.peg.835) or (fig|714962.3.peg.4871)) or (fig|714962.3.peg.2918) or ((fig|714962.3.peg.835) or (fig|714962.3.peg.4871))

4. aminopeptidase, EC 3.4.13.18
   H2O + L-alanylglycine <=> Glycine + L-Alanine  (cytosol_0)
   Genes: (fig|714962.3.peg.176) or (fig|714962.3.peg.4806) or (fig|714962.3.peg.2751) or (fig|714962.3.peg.1009) or ((fig|714962.3.peg.835) or (fig|714962.3.peg.4871)) or (fig|714962.3.peg.2918) or ((fig|714962.3.peg.835) or (fig|714962.3.peg.4871))

5. Gly-Try aminopeptidase, EC 3.4.11.2
   H2O + Gly-Tyr <=> Glycine + L-Tyrosine  (cytosol_0)
   Genes: (fig|714962.3.peg.176) or (fig|714962.3.peg.4806) or (fig|714962.3.peg.2751) or (fig|714962.3.peg.1009) or ((fig|714962.3.peg.835) or (fig|714962.3.peg.4871)) or (fig|714962.3.peg.2918) or ((fig|714962.3.peg.835) or (fig|714962.3.peg.4871))

6. aminopeptidase, EC 3.4.13.18
   H2O + Gly-Gln <=> Glycine + L-Glutamine  (cytosol_0)
   Genes: (fig|714962.3.peg.176) or (fig|714962.3.peg.4806) or (fig|714962.3.peg.2751) or (fig|714962.3.peg.1009) or ((fig|714962.3.peg.835) or (fig|714962.3.peg.4871)) or (fig|714962.3.peg.2918) or ((fig|714962.3.peg.4871) or (fig|714962.3.peg.835))

7. Gly-Cys aminopeptidase, EC 3.4.11.2
   H2O + Gly-Cys <=> Glycine + L-Cysteine  (cytosol_0)
   Genes: (fig|714962.3.peg.176) or (fig|714962.3.peg.4806) or (fig|714962.3.peg.2751) or (fig|714962.3.peg.1009) or ((fig|714962.3.peg.835) or (fig|714962.3.peg.4871)) or (fig|714962.3.peg.2918) or ((fig|714962.3.peg.4871) or (fig|714962.3.peg.835))

8. methionyl aminopeptidase
   H2O + gly-glu-L <=> L-Glutamate + Glycine  (cytosol_0)
   Genes: (fig|714962.3.peg.176) or (fig|714962.3.peg.4806) or (fig|714962.3.peg.2751) or (fig|714962.3.peg.1009) or ((fig|714962.3.peg.835) or (fig|714962.3.peg.4871)) or (fig|714962.3.peg.2918) or ((fig|714962.3.peg.835) or (fig|714962.3.peg.4871))

9. 10-Formyltetrahydrofolate:L-glutamate ligase (ADP-forming), EC 6.3.2.12, 6.3.2.17
   ATP + L-Glutamate + 10-Formyltetrahydrofolate => ADP + Phosphate + H+ + 10-Formyl-THF-L-glutamate  (cytosol_0)
   Genes: (fig|714962.3.peg.2598) and (fig|714962.3.peg.2598)

10. methionyl aminopeptidase
   H2O + ala-L-glu-L <=> L-Glutamate + L-Alanine  (cytosol_0)
   Genes: (fig|714962.3.peg.176) or (fig|714962.3.peg.4806) or (fig|714962.3.peg.2751) or (fig|714962.3.peg.1009) or ((fig|714962.3.peg.835) or (fig|714962.3.peg.4871)) or (fig|714962.3.peg.2918) or ((fig|714962.3.peg.835) or (fig|714962.3.peg.4871))

11. 4-Hydroxy-L-glutamate:2-oxoglutarate aminotransferase, EC 2.6.1.23
   2-Oxoglutarate + 4-Hydroxy-L-glutamate <=> L-Glutamate + 4-Hydroxy-2-oxoglutarate  (cytosol_0)
   Genes: fig|714962.3.peg.1004

12. gamma glutamyltranspeptidase family protein, EC 2.3.2.2
   L-Glutamate + H+ + L-3-Cyanoalanine => H2O + CO2 + gamma-Glutamyl-3-aminopropiononitrile  (cytosol_0)
   Genes: (fig|714962.3.peg.3904) or (fig|714962.3.peg.2247)

13. ATP:L-glutamate 1-phosphotransferase, EC 2.7.2.13
   ATP + L-Glutamate + H+ <=> ADP + L-Glutamyl 1-phosphate  (cytosol_0)
   Genes: fig|714962.3.peg.3344

14. GramNegativeBiomass auto biomass
   35.5403 H2O + 40.1102 ATP + 0.00309647 NAD + 0.00309647 NADP + 0.00309647 CoA + 0.00309647 FAD + 0.00309647 Pyridoxal phosphate + 0.00309647 S-Adenosyl-L-methionine + 0.219088 L-Glutamate + 0.00309647 Heme + 0.00309647 Mn2+ + 0.50987 Glycine + 0.00309647 Zn2+ + 0.427934 L-Alanine + 0.135407 GTP + 0.285438 L-Lysine + 0.200831 L-Aspartate + 0.00309647 GSH + 0.00309647 Sulfate + 0.246697 L-Arginine + 0.0841036 CTP + 0.219088 L-Glutamine + 0.179456 L-Serine + 0.00309647 TPP + 0.00309647 Cu2+ + 0.127801 L-Methionine + 0.0908319 UTP + 0.00309647 Ca2+ + 0.0472019 L-Tryptophan + 0.154519 L-Phenylalanine + 0.120677 L-Tyrosine + 0.0761465 L-Cysteine + 0.00309647 Tetrahydrofolate + 0.00309647 Cl- + 0.375389 L-Leucine + 0.0157963 dATP + 0.00309647 Putrescine + 0.0792636 L-Histidine + 0.184355 L-Proline + 0.200831 L-Asparagine + 0.00309647 Co2+ + 0.352233 L-Valine + 0.211073 L-Threonine + 0.00309647 Calomide + 0.00309647 10-Formyltetrahydrofolate + 0.00309647 K+ + 0.00309647 Riboflavin + 0.0162448 dGTP + 0.00309647 Mg + 0.00309647 Spermidine + 0.241799 L-Isoleucine + 0.00309647 5-Methyltetrahydrofolate + 0.0162448 dCTP + 0.0157963 TTP + 0.00309647 Siroheme + 0.0250106 Bactoprenyl diphosphate + 0.00309647 Fe2+ + 0.00309647 fe3 + 0.00309647 ACP + 0.00309647 2-Demethylmenaquinone 8 + 0.0250106 core oligosaccharide lipid A + 0.00309647 Menaquinone 8 + 0.010648 phosphatidylethanolamine dioctadecanoyl + 0.010648 Phosphatidylglycerol dioctadecanoyl + 0.00309647 Ubiquinone-8 + 0.0250106 Peptidoglycan polymer (n subunits) + 0.010648 Diisoheptadecanoylphosphatidylethanolamine + 0.010648 Dianteisoheptadecanoylphosphatidylethanolamine + 0.010648 Diisoheptadecanoylphosphatidylglycerol + 0.010648 Dianteisoheptadecanoylphosphatidylglycerol + 0.010648 Stearoylcardiolipin (B. subtilis) + 0.010648 Isoheptadecanoylcardiolipin (B. subtilis) + 0.010648 Anteisoheptadecanoylcardiolipin (B. subtilis) + Protein biosynthesis + DNA replication + RNA transcription => 40 ADP + 39.9969 Phosphate + 0.4846 PPi + 40 H+ + 0.00309647 Dimethylbenzimidazole + 0.00309647 Cobinamide + Biomass + 0.00309647 apo-ACP + 0.0250106 Peptidoglycan polymer (n-1 subunits)  (cytosol_0)

15. Peptidoglycan subunit synthesis
   Undecaprenyl-diphospho-N-acetylmuramoyl--N-acetylglucosamine-L-ala-D-glu-meso-2-6-diaminopimeloyl-D-ala-D-ala + Peptidoglycan polymer (n-1 subunits) <=> Bactoprenyl diphosphate + Peptidoglycan polymer (n subunits)  (cytosol_0)
   Genes: (fig|714962.3.peg.158) or (fig|714962.3.peg.3841)

16. methionyl aminopeptidase
   H2O + ala-L-Thr-L <=> L-Alanine + L-Threonine  (cytosol_0)
   Genes: (fig|714962.3.peg.176) or (fig|714962.3.peg.4806) or (fig|714962.3.peg.2751) or (fig|714962.3.peg.1009) or ((fig|714962.3.peg.4871) or (fig|714962.3.peg.835)) or (fig|714962.3.peg.2918) or ((fig|714962.3.peg.835) or (fig|714962.3.peg.4871))

17. aminopeptidase, EC 3.4.13.18
   H2O + Ala-Gln <=> L-Alanine + L-Glutamine  (cytosol_0)
   Genes: (fig|714962.3.peg.176) or (fig|714962.3.peg.4806) or (fig|714962.3.peg.2751) or (fig|714962.3.peg.1009) or ((fig|714962.3.peg.4871) or (fig|714962.3.peg.835)) or (fig|714962.3.peg.2918) or ((fig|714962.3.peg.835) or (fig|714962.3.peg.4871))

18. aminopeptidase, EC 3.4.13.18
   H2O + ala-L-asp-L <=> L-Alanine + L-Aspartate  (cytosol_0)
   Genes: (fig|714962.3.peg.176) or (fig|714962.3.peg.4806) or (fig|714962.3.peg.2751) or (fig|714962.3.peg.1009) or ((fig|714962.3.peg.4871) or (fig|714962.3.peg.835)) or (fig|714962.3.peg.2918) or ((fig|714962.3.peg.4871) or (fig|714962.3.peg.835))

19. aminopeptidase, EC 3.4.13.18
   H2O + Ala-His <=> L-Alanine + L-Histidine  (cytosol_0)
   Genes: (fig|714962.3.peg.176) or (fig|714962.3.peg.4806) or (fig|714962.3.peg.2751) or (fig|714962.3.peg.1009) or ((fig|714962.3.peg.4871) or (fig|714962.3.peg.835)) or (fig|714962.3.peg.2918) or ((fig|714962.3.peg.835) or (fig|714962.3.peg.4871))

20. methionyl aminopeptidase
   H2O + H+ + met-L-ala-L <=> L-Alanine + L-Methionine  (cytosol_0)
   Genes: (fig|714962.3.peg.176) or (fig|714962.3.peg.4806) or (fig|714962.3.peg.2751) or (fig|714962.3.peg.1009) or ((fig|714962.3.peg.835) or (fig|714962.3.peg.4871)) or (fig|714962.3.peg.2918) or ((fig|714962.3.peg.4871) or (fig|714962.3.peg.835))

21. aminopeptidase, EC 3.4.13.18
   H2O + Gly-Met <=> Glycine + L-Methionine  (cytosol_0)
   Genes: (fig|714962.3.peg.176) or (fig|714962.3.peg.4806) or (fig|714962.3.peg.2751) or (fig|714962.3.peg.1009) or ((fig|714962.3.peg.835) or (fig|714962.3.peg.4871)) or (fig|714962.3.peg.2918) or ((fig|714962.3.peg.835) or (fig|714962.3.peg.4871))

22. Gly-Leu aminopeptidase, EC 3.4.11.2
   H2O + Gly-Leu <=> Glycine + L-Leucine  (cytosol_0)
   Genes: (fig|714962.3.peg.176) or (fig|714962.3.peg.4806) or (fig|714962.3.peg.2751) or (fig|714962.3.peg.1009) or ((fig|714962.3.peg.835) or (fig|714962.3.peg.4871)) or (fig|714962.3.peg.2918) or ((fig|714962.3.peg.4871) or (fig|714962.3.peg.835))

23. Glycodeoxycholate amidohydrolase, EC 3.5.1.24
   H2O + Glycodeoxycholate <=> Glycine + Deoxycholate  (cytosol_0)
   Genes: (fig|714962.3.peg.876) or (fig|714962.3.peg.3256) or (fig|714962.3.peg.2794) or (fig|714962.3.peg.4711)

24. methionyl aminopeptidase
   H2O + gly-asn-L <=> Glycine + L-Asparagine  (cytosol_0)
   Genes: (fig|714962.3.peg.176) or (fig|714962.3.peg.4806) or (fig|714962.3.peg.2751) or (fig|714962.3.peg.1009) or ((fig|714962.3.peg.4871) or (fig|714962.3.peg.835)) or (fig|714962.3.peg.2918) or ((fig|714962.3.peg.835) or (fig|714962.3.peg.4871))

25. L-Aspartate:ammonia ligase (ADP-forming), EC 6.3.1.4
   ATP + NH3 + L-Aspartate <=> ADP + Phosphate + H+ + L-Asparagine  (cytosol_0)
   Genes: fig|714962.3.peg.3443

26. Taurodeoxycholate amidohydrolase, EC 3.5.1.24
   H2O + Taurodeoxycholate <=> Taurine + Deoxycholate  (cytosol_0)
   Genes: (fig|714962.3.peg.876) or (fig|714962.3.peg.3256) or (fig|714962.3.peg.2794) or (fig|714962.3.peg.4711)

27. FMN-dependent monooxygenase (taurine), EC 1.14.14.5
   O2 + Taurine + FMNH2 => H2O + FMN + H+ + Sulfite + Aminoacetaldehyde  (cytosol_0)
   Genes: fig|714962.3.peg.1012

28. L-Histidinol:NAD+ oxidoreductase, EC 1.1.1.23
   H2O + 2 NAD + L-Histidinol <=> 2 NADH + 3 H+ + L-Histidine  (cytosol_0)
   Genes: fig|714962.3.peg.2291

29. thiazole phosphate synthesis
   ATP + L-Tyrosine + L-Cysteine + 1-deoxy-D-xylulose5-phosphate => H2O + CO2 + PPi + AMP + L-Alanine + 2 H+ + 4-Methyl-5--2-phosphoethyl-thiazole + 4-Hydroxy-benzylalcohol  (cytosol_0)
   Genes: (fig|714962.3.peg.4497) and unknown genes

30. O-Succinyl-L-homoserine succinate-lyase (adding cysteine), EC 2.5.1.48
   Succinate + H+ + Cystathionine <=> L-Cysteine + O-Succinyl-L-homoserine  (cytosol_0)
   Genes: fig|714962.3.peg.4442

31. O-Acylcarnitine acylhydrolase, EC 3.1.1.28
   H2O + O-Acylcarnitine <=> Carboxylic acid + H+ + Carnitine  (cytosol_0)
   Genes: fig|714962.3.peg.772

32. rxn07056, EC 3.5.1.1, 3.5.1.12, 3.5.1.19
   H2O + Amide <=> NH3 + Carboxylic acid  (cytosol_0)
   Genes: fig|714962.3.peg.4466

33. Biotin synthase, EC 2.8.1.6
   S-Adenosyl-L-methionine + S + Dethiobiotin => L-Methionine + H+ + BIOT + 5'-Deoxyadenosine  (cytosol_0)
   Genes: fig|714962.3.peg.780

34. Biotin sulfoxide reductase
   NADH + H+ + d-biotin d-sulfoxide <=> H2O + NAD + BIOT  (cytosol_0)
   Genes: fig|714962.3.peg.4035

35. Biotin-amide amidohydrolase, EC 3.5.1.12
   H2O + Biotin amide <=> NH3 + BIOT  (cytosol_0)
   Genes: fig|714962.3.peg.4466

36. FACOAL160(ISO), EC 6.2.1.3
   ATP + CoA + fa6 => PPi + AMP + fa6coa  (cytosol_0)
   Genes: fig|714962.3.peg.1959

37. isohexadecanoyl-glycerol-3-phosphate O-acyltransferase, EC 2.3.1.15
   Glycerol-3-phosphate + fa6coa => CoA + 1-isohexadecanoyl-sn-glycerol 3-phosphate  (cytosol_0)
   Genes: fig|714962.3.peg.4554

38. 14-methyl-pentadecanoyl-ACP:[acyl-carrier-protein] transferase, EC 2.3.1.0
   CoA + 2 H+ + 14-methyl-pentadecanoyl-ACP <=> fa6coa + ACP  (cytosol_0)
   Genes: fig|714962.3.peg.1222

39. Acyl carrier protein acetyltransferase
   CoA + Myristoyl-ACP <=> Myristoyl-CoA + ACP  (cytosol_0)
   Genes: fig|714962.3.peg.1222

40. myristoyl-glycerol-3-phosphate O-acyltransferase, EC 2.3.1.15
   Glycerol-3-phosphate + Myristoyl-CoA => CoA + 1-tetradecanoyl-sn-glycerol 3-phosphate  (cytosol_0)
   Genes: fig|714962.3.peg.4554

41. Lysophospholipase L1 (2-acylglycerophosphotidate, n-C14:0) (periplasm), EC 3.1.1.5
   H2O + 1-tetradecanoyl-sn-glycerol 3-phosphate <=> H+ + Glycerol-3-phosphate + Myristic acid  (cytosol_0)
   Genes: fig|714962.3.peg.4309

42. isopentadecanoyl-CDPdiacylglycerol:sn-glycerol-3-phosphate 3-phosphatidyltransferase, EC 2.7.8.5
   Glycerol-3-phosphate + CDP-1,2-diisopentadecanoylglycerol <=> CMP + Diisopentadecanoylphosphatidylglycerophosphate  (cytosol_0)
   Genes: (fig|714962.3.peg.2067) or (fig|714962.3.peg.1603)

43. isopentadecanoyl-Phosphatidylglycerophosphate phosphohydrolase, EC 3.1.3.27
   H2O + Diisopentadecanoylphosphatidylglycerophosphate => Phosphate + H+ + Diisopentadecanoylphosphatidylglycerol  (cytosol_0)
   Genes: (fig|714962.3.peg.408) or (fig|714962.3.peg.1516)

44. isopentadecanoyl-cardiolipin synthase
   2 Diisopentadecanoylphosphatidylglycerol <=> Glycerol + Isopentadecanoylcardiolipin (B. subtilis)  (cytosol_0)
   Genes: (fig|714962.3.peg.1427) or (fig|714962.3.peg.795)

45. stearoyl-cardiolipin synthase
   2 Phosphatidylglycerol dioctadecanoyl <=> Glycerol + Stearoylcardiolipin (B. subtilis)  (cytosol_0)
   Genes: (fig|714962.3.peg.1427) or (fig|714962.3.peg.795)

46. isoheptadecanoyl-cardiolipin synthase
   2 Diisoheptadecanoylphosphatidylglycerol <=> Glycerol + Isoheptadecanoylcardiolipin (B. subtilis)  (cytosol_0)
   Genes: (fig|714962.3.peg.795) or (fig|714962.3.peg.1427)

47. anteisoheptadecanoyl-cardiolipin synthase
   2 Dianteisoheptadecanoylphosphatidylglycerol <=> Glycerol + Anteisoheptadecanoylcardiolipin (B. subtilis)  (cytosol_0)
   Genes: (fig|714962.3.peg.795) or (fig|714962.3.peg.1427)

48. myristoyl-cardiolipin synthase
   2 Phosphatidylglycerol ditetradecanoyl <=> Glycerol + Myristoylcardiolipin (B. subtilis)  (cytosol_0)
   Genes: (fig|714962.3.peg.795) or (fig|714962.3.peg.1427)

49. isohexadecanoyl-cardiolipin synthase
   2 Diisohexadecanoylphosphatidylglycerol <=> Glycerol + Isohexadecanoylcardiolipin (B. subtilis)  (cytosol_0)
   Genes: (fig|714962.3.peg.795) or (fig|714962.3.peg.1427)

50. palmitoyl-cardiolipin synthase
   2 Phosphatidylglycerol dihexadecanoyl <=> Glycerol + Palmitoylcardiolipin (B. subtilis)  (cytosol_0)
   Genes: (fig|714962.3.peg.1427) or (fig|714962.3.peg.795)

51. isotetradecanoyl-cardiolipin synthase
   2 Diisotetradecanoylphosphatidylglycerol <=> Glycerol + Isotetradecanoylcardiolipin (B. subtilis)  (cytosol_0)
   Genes: (fig|714962.3.peg.1427) or (fig|714962.3.peg.795)

52. anteisopentadecanoyl-cardiolipin synthase
   2 Dianteisopentadecanoylphosphatidylglycerol <=> Glycerol + Anteisopentadecanoylcardiolipin (B. subtilis)  (cytosol_0)
   Genes: (fig|714962.3.peg.1427) or (fig|714962.3.peg.795)

53. anteisopentadecanoyl-glycerol-3-phosphate O-acyltransferase, EC 2.3.1.15
   Glycerol-3-phosphate + fa4coa => CoA + 1-anteisopentadecanoyl-sn-glycerol 3-phosphate  (cytosol_0)
   Genes: fig|714962.3.peg.4554

54. isoheptadecanoyl-glycerol-3-phosphate O-acyltransferase, EC 2.3.1.15
   Glycerol-3-phosphate + fa11coa => CoA + 1-isoheptadecanoyl-sn-glycerol 3-phosphate  (cytosol_0)
   Genes: fig|714962.3.peg.4554

55. isoheptadecanoyl-1-acylglycerol-3-phosphate O-acyltransferase, EC 2.3.1.51
   fa11coa + 1-isoheptadecanoyl-sn-glycerol 3-phosphate => CoA + H+ + 1,2-diisoheptadecanoyl-sn-glycerol 3-phosphate  (cytosol_0)
   Genes: unknown gene

56. isoheptadecanoyl-Diacylglycerol kinase, EC 2.7.1.107
   ATP + 1,2-Diisoheptadecanoyl-sn-glycerol <=> ADP + 1,2-diisoheptadecanoyl-sn-glycerol 3-phosphate  (cytosol_0)
   Genes: fig|714962.3.peg.4555

57. isoheptadecanoyl-phosphatidate cytidylyltransferase, EC 2.7.7.41
   CTP + 1,2-diisoheptadecanoyl-sn-glycerol 3-phosphate <=> PPi + H+ + CDP-1,2-diisoheptadecanoylglycerol  (cytosol_0)
   Genes: (fig|714962.3.peg.184) or (fig|714962.3.peg.1604)

58. isoheptadecanoyl-CDPdiacylglycerol-serine O-phosphatidyltransferase, EC 2.7.8.8
   L-Serine + CDP-1,2-diisoheptadecanoylglycerol => CMP + 2 H+ + Diisoheptadecanoylphosphatidylserine  (cytosol_0)
   Genes: fig|714962.3.peg.2976

59. isoheptadecanoyl-phosphatidylserine decarboxylase, EC 4.1.1.65
   2 H+ + Diisoheptadecanoylphosphatidylserine <=> CO2 + Diisoheptadecanoylphosphatidylethanolamine  (cytosol_0)
   Genes: fig|714962.3.peg.4704

60. isoheptadecanoyl-CDPdiacylglycerol:sn-glycerol-3-phosphate 3-phosphatidyltransferase, EC 2.7.8.5
   Glycerol-3-phosphate + CDP-1,2-diisoheptadecanoylglycerol <=> CMP + Diisoheptadecanoylphosphatidylglycerophosphate  (cytosol_0)
   Genes: (fig|714962.3.peg.1603) or (fig|714962.3.peg.2067)

61. isoheptadecanoyl-Phosphatidylglycerophosphate phosphohydrolase, EC 3.1.3.27
   H2O + Diisoheptadecanoylphosphatidylglycerophosphate => Phosphate + H+ + Diisoheptadecanoylphosphatidylglycerol  (cytosol_0)
   Genes: (fig|714962.3.peg.408) or (fig|714962.3.peg.1516)

62. Lysophospholipase L2 (2-acylglycerophosphotidate, n-C12:0), EC 3.1.1.5
   H2O + 2-dodecanoyl-sn-glycerol 3-phosphate <=> 2 H+ + Glycerol-3-phosphate + ddca  (cytosol_0)
   Genes: fig|714962.3.peg.4309

63. Lysophospholipase L1 (2-acylglycerophosphotidate, n-C12:0) (periplasm), EC 3.1.1.5
   H2O + 1-dodecanoyl-sn-glycerol 3-phosphate <=> H+ + Glycerol-3-phosphate + ddca  (cytosol_0)
   Genes: fig|714962.3.peg.4309

64. Lysophospholipase L2 (2-acylglycerophosphotidate, n-C18:1), EC 3.1.1.5
   H2O + 2-octadec-11-enoyl-sn-glycerol 3-phosphate <=> 2 H+ + Glycerol-3-phosphate + octadecenoate  (cytosol_0)
   Genes: fig|714962.3.peg.4309

65. Lysophospholipase L1 (2-acylglycerophosphotidate, n-C18:1) (periplasm), EC 3.1.1.5
   H2O + 1-octadec-11-enoyl-sn-glycerol 3-phosphate <=> 2 H+ + Glycerol-3-phosphate + octadecenoate  (cytosol_0)
   Genes: fig|714962.3.peg.4309

66. anteisopentadecanoyl-CDPdiacylglycerol:sn-glycerol-3-phosphate 3-phosphatidyltransferase, EC 2.7.8.5
   Glycerol-3-phosphate + CDP-1,2-dianteisopentadecanoylglycerol <=> CMP + Dianteisopentadecanoylphosphatidylglycerophosphate  (cytosol_0)
   Genes: (fig|714962.3.peg.1603) or (fig|714962.3.peg.2067)

67. anteisopentadecanoyl-Phosphatidylglycerophosphate phosphohydrolase, EC 3.1.3.27
   H2O + Dianteisopentadecanoylphosphatidylglycerophosphate => Phosphate + H+ + Dianteisopentadecanoylphosphatidylglycerol  (cytosol_0)
   Genes: (fig|714962.3.peg.408) or (fig|714962.3.peg.1516)

68. Lysophospholipase L1 (2-acylglycerophosphotidate, n-C16:0) (periplasm), EC 3.1.1.5
   H2O + 1-hexadecanoyl-sn-glycerol 3-phosphate <=> 2 H+ + Glycerol-3-phosphate + Palmitate  (cytosol_0)
   Genes: fig|714962.3.peg.4309

69. glycerol-3-phosphate acyltransferase (C18:0), EC 2.3.1.15
   H+ + Glycerol-3-phosphate + Octadecanoyl-ACP => ACP + 1-octadecanoyl-sn-glycerol 3-phosphate  (cytosol_0)
   Genes: fig|714962.3.peg.4554

70. stearyl-ACP:[acyl-carrier-protein] transferase, EC 2.3.1.3
   CoA + H+ + Octodecanoyl-ACP <=> strcoa + ACP  (cytosol_0)
   Genes: fig|714962.3.peg.1222

71. 13-methyl-tetra-decanoyl-ACP:[acyl-carrier-protein] transferase, EC 2.3.1.0
   CoA + 2 H+ + 13-methyl-tetra-decanoyl-ACP <=> fa3coa + ACP  (cytosol_0)
   Genes: fig|714962.3.peg.1222

72. isopentadecanoyl-glycerol-3-phosphate O-acyltransferase, EC 2.3.1.15
   Glycerol-3-phosphate + fa3coa => CoA + 1-isopentadecanoyl-sn-glycerol 3-phosphate  (cytosol_0)
   Genes: fig|714962.3.peg.4554

73. 2-methylbutanoyl-CoA:[acyl-carrier-protein] transferase, EC 2.3.1.0
   2-Methylbutyryl-CoA + ACP <=> CoA + H+ + 2-methylbutyryl-ACP  (cytosol_0)
   Genes: fig|714962.3.peg.1222

74. 4-methyl-3-oxo-hexanoyl-ACP:malonyl-[acyl-carrier-protein] C-acyltransferase (decarboxylating), EC 2.3.1.0
   Malonyl-acyl-carrierprotein- + 2-methylbutyryl-ACP => CO2 + ACP + 4-methyl-3-oxo-hexanoyl-ACP  (cytosol_0)
   Genes: (fig|714962.3.peg.1225) and (fig|714962.3.peg.1221)

75. 2-methylpropionyl-CoA:[acyl-carrier-protein] transferase, EC 2.3.1.0
   Isobutyryl-CoA + ACP <=> CoA + H+ + isobutyryl-ACP  (cytosol_0)
   Genes: fig|714962.3.peg.1222

76. 2-methylpropionyl-ACP:malonyl-[acyl-carrier-protein] C-acyltransferase (decarboxylating), EC 2.3.1.0
   Malonyl-acyl-carrierprotein- + isobutyryl-ACP => CO2 + ACP + 4-methyl-3-oxo-pentanoyl-ACP  (cytosol_0)
   Genes: (fig|714962.3.peg.1221) and (fig|714962.3.peg.1225)

77. 14-methyl-hexa-decanoyl-ACP:[acyl-carrier-protein] transferase, EC 2.3.1.0
   CoA + 2 H+ + 14-methyl-hexa-decanoyl-ACP <=> fa12coa + ACP  (cytosol_0)
   Genes: fig|714962.3.peg.1222

78. anteisoheptadecanoyl-glycerol-3-phosphate O-acyltransferase, EC 2.3.1.15
   Glycerol-3-phosphate + fa12coa => CoA + 1-anteisoheptadecanoyl-sn-glycerol 3-phosphate  (cytosol_0)
   Genes: fig|714962.3.peg.4554

79. anteisoheptadecanoyl-1-acylglycerol-3-phosphate O-acyltransferase, EC 2.3.1.51
   fa12coa + 1-anteisoheptadecanoyl-sn-glycerol 3-phosphate => CoA + H+ + 1,2-dianteisoheptadecanoyl-sn-glycerol 3-phosphate  (cytosol_0)
   Genes: unknown gene

80. anteisoheptadecanoyl-Diacylglycerol kinase, EC 2.7.1.107
   ATP + 1,2-Dianteisoheptadecanoyl-sn-glycerol <=> ADP + 1,2-dianteisoheptadecanoyl-sn-glycerol 3-phosphate  (cytosol_0)
   Genes: fig|714962.3.peg.4555

81. anteisoheptadecanoyl-phosphatidate cytidylyltransferase, EC 2.7.7.41
   CTP + 1,2-dianteisoheptadecanoyl-sn-glycerol 3-phosphate <=> PPi + H+ + CDP-1,2-dianteisoheptadecanoylglycerol  (cytosol_0)
   Genes: (fig|714962.3.peg.184) or (fig|714962.3.peg.1604)

82. anteisoheptadecanoyl-CDPdiacylglycerol-serine O-phosphatidyltransferase, EC 2.7.8.8
   L-Serine + CDP-1,2-dianteisoheptadecanoylglycerol => CMP + 2 H+ + Dianteisoheptadecanoylphosphatidylserine  (cytosol_0)
   Genes: fig|714962.3.peg.2976

83. anteisoheptadecanoyl-phosphatidylserine decarboxylase, EC 4.1.1.65
   2 H+ + Dianteisoheptadecanoylphosphatidylserine <=> CO2 + Dianteisoheptadecanoylphosphatidylethanolamine  (cytosol_0)
   Genes: fig|714962.3.peg.4704

84. anteisoheptadecanoyl-CDPdiacylglycerol:sn-glycerol-3-phosphate 3-phosphatidyltransferase, EC 2.7.8.5
   Glycerol-3-phosphate + CDP-1,2-dianteisoheptadecanoylglycerol <=> CMP + Dianteisoheptadecanoylphosphatidylglycerophosphate  (cytosol_0)
   Genes: (fig|714962.3.peg.2067) or (fig|714962.3.peg.1603)

85. anteisoheptadecanoyl-Phosphatidylglycerophosphate phosphohydrolase, EC 3.1.3.27
   H2O + Dianteisoheptadecanoylphosphatidylglycerophosphate => Phosphate + H+ + Dianteisoheptadecanoylphosphatidylglycerol  (cytosol_0)
   Genes: (fig|714962.3.peg.408) or (fig|714962.3.peg.1516)

86. 12-methyl-tetra-decanoyl-ACP:[acyl-carrier-protein] transferase, EC 2.3.1.0
   CoA + 2 H+ + 12-methyl-tetra-decanoyl-ACP <=> fa4coa + ACP  (cytosol_0)
   Genes: fig|714962.3.peg.1222

87. 12-methyl-tridecanoyl-ACP:[acyl-carrier-protein] transferase, EC 2.3.1.0
   CoA + 2 H+ + 12-methyl-tridecanoyl-ACP <=> fa1coa + ACP  (cytosol_0)
   Genes: fig|714962.3.peg.1222

88. isotetradecanoyl-glycerol-3-phosphate O-acyltransferase, EC 2.3.1.15
   Glycerol-3-phosphate + fa1coa => CoA + 1-isotetradecanoyl-sn-glycerol 3-phosphate  (cytosol_0)
   Genes: fig|714962.3.peg.4554

89. 15-methyl-hexa-decanoyl-ACP:[acyl-carrier-protein] transferase, EC 2.3.1.0
   CoA + 2 H+ + 15-methyl-hexa-decanoyl-ACP <=> fa11coa + ACP  (cytosol_0)
   Genes: fig|714962.3.peg.1222

90. 3-methylbutanoyl-CoA:[acyl-carrier-protein] transferase, EC 2.3.1.0
   Isovaleryl-CoA + ACP <=> CoA + H+ + isovaleryl-ACP  (cytosol_0)
   Genes: fig|714962.3.peg.1222

91. 3-methylbutanoyl-ACP:malonyl-[acyl-carrier-protein] C-acyltransferase (decarboxylating), EC 2.3.1.0
   Malonyl-acyl-carrierprotein- + isovaleryl-ACP => CO2 + ACP + 5-methyl-3-oxo-hexanoyl-ACP  (cytosol_0)
   Genes: (fig|714962.3.peg.1221) and (fig|714962.3.peg.1225)

92. fatty-acyl-ACP synthase (n-C14:0ACP), mitochondrial
   H2O + 2 NADP + CO2 + Myristoyl-ACP + ACP => 2 NADPH + 2 H+ + Dodecanoyl-ACP + Malonyl-acyl-carrierprotein-  (cytosol_0)
   Genes: unknown gene

93. glycerol-3-phosphate acyltransferase (C12:0), EC 2.3.1.15
   Glycerol-3-phosphate + Dodecanoyl-ACP => ACP + 1-dodecanoyl-sn-glycerol 3-phosphate  (cytosol_0)
   Genes: fig|714962.3.peg.4554

94. 7-methyl-octanoyl-ACP:malonyl-[acyl-carrier-protein] C-acyltransferase (decarboxylating), EC 2.3.1.0
   Malonyl-acyl-carrierprotein- + 7-methyl-octanoyl-ACP => CO2 + ACP + 9-methyl-3-oxo-decanoyl-ACP  (cytosol_0)
   Genes: (fig|714962.3.peg.1221) and (fig|714962.3.peg.1225)

95. 9-methyl-3-oxo-decanoyl-ACP:NADP+ oxidoreductase, EC 1.1.1.0
   NADPH + H+ + 9-methyl-3-oxo-decanoyl-ACP <=> NADP + 9-methyl-3-hydroxy-decanoyl-ACP  (cytosol_0)
   Genes: (fig|714962.3.peg.4753) or (fig|714962.3.peg.1223)

96. 9-methyl-3-hydroxy-decanoyl-ACP hydro-lyase, EC 4.2.1.0
   9-methyl-3-hydroxy-decanoyl-ACP => H2O + 9-methyl-trans-dec-2-enoyl-ACP  (cytosol_0)
   Genes: unknown gene

97. 9-methyl-trans-dec-2-enoyl-ACP:NAD+ oxidoreductase (A-specific), EC 1.3.1.0
   NADH + H+ + 9-methyl-trans-dec-2-enoyl-ACP => NAD + 9-methyl-decanoyl-ACP  (cytosol_0)
   Genes: fig|714962.3.peg.1528

98. 9-methyl-decanoyl-ACP:malonyl-[acyl-carrier-protein] C-acyltransferase (decarboxylating), EC 2.3.1.0
   Malonyl-acyl-carrierprotein- + 9-methyl-decanoyl-ACP => CO2 + ACP + 11-methyl-3-oxo-dodecanoyl-ACP  (cytosol_0)
   Genes: (fig|714962.3.peg.1225) and (fig|714962.3.peg.1221)

99. 11-methyl-3-oxo-dodecanoyl-ACP:NADP+ oxidoreductase, EC 1.1.1.0
   NADPH + H+ + 11-methyl-3-oxo-dodecanoyl-ACP <=> NADP + 11-methyl-3-hydroxy-dodecanoyl-ACP  (cytosol_0)
   Genes: (fig|714962.3.peg.4753) or (fig|714962.3.peg.1223)

100. 11-methyl-3-hydroxy-dodecanoyl-ACP hydro-lyase, EC 4.2.1.0
   11-methyl-3-hydroxy-dodecanoyl-ACP => H2O + 11-methyl-trans-dodec-2-enoyl-ACP  (cytosol_0)
   Genes: unknown gene

101. 11-methyl-trans-dodec-2-enoyl-ACP:NAD+ oxidoreductase (A-specific), EC 1.3.1.0
   NADH + H+ + 11-methyl-trans-dodec-2-enoyl-ACP => NAD + 11-methyl-dodecanoyl-ACP  (cytosol_0)
   Genes: fig|714962.3.peg.1528

102. 11-methyl-dodecanoyl-ACP:malonyl-[acyl-carrier-protein] C-acyltransferase (decarboxylating), EC 2.3.1.0
   Malonyl-acyl-carrierprotein- + 11-methyl-dodecanoyl-ACP => CO2 + ACP + 13-methyl-3-oxo-tetra-decanoyl-ACP  (cytosol_0)
   Genes: (fig|714962.3.peg.1221) and (fig|714962.3.peg.1225)

103. 13-methyl-3-oxo-tetra-decanoyl-ACP:NADP+ oxidoreductase, EC 1.1.1.0
   NADPH + H+ + 13-methyl-3-oxo-tetra-decanoyl-ACP <=> NADP + 13-methyl-3-hydroxy-tetra-decanoyl-ACP  (cytosol_0)
   Genes: (fig|714962.3.peg.1223) or (fig|714962.3.peg.4753)

104. 13-methyl-3-hydroxy-tetra-decanoyl-ACP hydro-lyase, EC 4.2.1.0
   13-methyl-3-hydroxy-tetra-decanoyl-ACP => H2O + 13-methyl-trans-tetra-dec-2-enoyl-ACP  (cytosol_0)
   Genes: unknown gene

105. 13-methyl-trans-tetra-dec-2-enoyl-ACP:NAD+ oxidoreductase (A-specific), EC 1.3.1.0
   NADH + H+ + 13-methyl-trans-tetra-dec-2-enoyl-ACP => NAD + 13-methyl-tetra-decanoyl-ACP  (cytosol_0)
   Genes: fig|714962.3.peg.1528

106. 13-methyl-tetra-decanoyl-ACP:malonyl-[acyl-carrier-protein] C-acyltransferase (decarboxylating), EC 2.3.1.0
   Malonyl-acyl-carrierprotein- + 13-methyl-tetra-decanoyl-ACP => CO2 + ACP + 15-methyl-3-oxo-hexa-decanoyl-ACP  (cytosol_0)
   Genes: (fig|714962.3.peg.1221) and (fig|714962.3.peg.1225)

107. 15-methyl-3-oxo-hexa-decanoyl-ACP:NADP+ oxidoreductase, EC 1.1.1.0
   NADPH + H+ + 15-methyl-3-oxo-hexa-decanoyl-ACP <=> NADP + 15-methyl-3-hydroxy-hexa-decanoyl-ACP  (cytosol_0)
   Genes: (fig|714962.3.peg.1223) or (fig|714962.3.peg.4753)

108. 15-methyl-3-hydroxy-hexa-decanoyl-ACP hydro-lyase, EC 4.2.1.0
   15-methyl-3-hydroxy-hexa-decanoyl-ACP => H2O + 15-methyl-trans-hexa-dec-2-enoyl-ACP  (cytosol_0)
   Genes: unknown gene

109. 15-methyl-trans-hexa-dec-2-enoyl-ACP:NAD+ oxidoreductase (A-specific), EC 1.3.1.0
   NADH + H+ + 15-methyl-trans-hexa-dec-2-enoyl-ACP => NAD + 15-methyl-hexa-decanoyl-ACP  (cytosol_0)
   Genes: fig|714962.3.peg.1528

110. 6-methyl-octanoyl-ACP:malonyl-[acyl-carrier-protein] C-acyltransferase (decarboxylating), EC 2.3.1.0
   Malonyl-acyl-carrierprotein- + 6-methyl-octanoyl-ACP => CO2 + ACP + 8-methyl-3-oxo-decanoyl-ACP  (cytosol_0)
   Genes: (fig|714962.3.peg.1221) and (fig|714962.3.peg.1225)

111. 8-methyl-3-oxo-decanoyl-ACP:NADP+ oxidoreductase, EC 1.1.1.0
   NADPH + H+ + 8-methyl-3-oxo-decanoyl-ACP <=> NADP + 8-methyl-3-hydroxy-decanoyl-ACP  (cytosol_0)
   Genes: (fig|714962.3.peg.1223) or (fig|714962.3.peg.4753)

112. 8-methyl-3-hydroxy-decanoyl-ACP hydro-lyase, EC 4.2.1.0
   8-methyl-3-hydroxy-decanoyl-ACP => H2O + 8-methyl-trans-dec-2-enoyl-ACP  (cytosol_0)
   Genes: unknown gene

113. 8-methyl-trans-dec-2-enoyl-ACP:NAD+ oxidoreductase (A-specific), EC 1.3.1.0
   NADH + H+ + 8-methyl-trans-dec-2-enoyl-ACP => NAD + 8-methyl-decanoyl-ACP  (cytosol_0)
   Genes: fig|714962.3.peg.1528

114. 8-methyl-decanoyl-ACP:malonyl-[acyl-carrier-protein] C-acyltransferase (decarboxylating), EC 2.3.1.0
   Malonyl-acyl-carrierprotein- + 8-methyl-decanoyl-ACP => CO2 + ACP + 10-methyl-3-oxo-dodecanoyl-ACP  (cytosol_0)
   Genes: (fig|714962.3.peg.1225) and (fig|714962.3.peg.1221)

115. 10-methyl-3-oxo-dodecanoyl-ACP:NADP+ oxidoreductase, EC 1.1.1.0
   NADPH + H+ + 10-methyl-3-oxo-dodecanoyl-ACP <=> NADP + 10-methyl-3-hydroxy-dodecanoyl-ACP  (cytosol_0)
   Genes: (fig|714962.3.peg.1223) or (fig|714962.3.peg.4753)

116. 10-methyl-3-hydroxy-dodecanoyl-ACP hydro-lyase, EC 4.2.1.0
   10-methyl-3-hydroxy-dodecanoyl-ACP => H2O + 10-methyl-trans-dodec-2-enoyl-ACP  (cytosol_0)
   Genes: unknown gene

117. 10-methyl-trans-dodec-2-enoyl-ACP:NAD+ oxidoreductase (A-specific), EC 1.3.1.0
   NADH + H+ + 10-methyl-trans-dodec-2-enoyl-ACP => NAD + 10-methyl-dodecanoyl-ACP  (cytosol_0)
   Genes: fig|714962.3.peg.1528

118. 10-methyl-dodecanoyl-ACP:malonyl-[acyl-carrier-protein] C-acyltransferase (decarboxylating), EC 2.3.1.0
   Malonyl-acyl-carrierprotein- + 10-methyl-dodecanoyl-ACP => CO2 + ACP + 12-methyl-3-oxo-tetra-decanoyl-ACP  (cytosol_0)
   Genes: (fig|714962.3.peg.1221) and (fig|714962.3.peg.1225)

119. 12-methyl-3-oxo-tetra-decanoyl-ACP:NADP+ oxidoreductase, EC 1.1.1.0
   NADPH + H+ + 12-methyl-3-oxo-tetra-decanoyl-ACP <=> NADP + 12-methyl-3-hydroxy-tetra-decanoyl-ACP  (cytosol_0)
   Genes: (fig|714962.3.peg.4753) or (fig|714962.3.peg.1223)

120. 12-methyl-3-hydroxy-tetra-decanoyl-ACP hydro-lyase, EC 4.2.1.0
   12-methyl-3-hydroxy-tetra-decanoyl-ACP => H2O + 12-methyl-trans-tetra-dec-2-enoyl-ACP  (cytosol_0)
   Genes: unknown gene

121. 12-methyl-trans-tetra-dec-2-enoyl-ACP:NAD+ oxidoreductase (A-specific), EC 1.3.1.0
   NADH + H+ + 12-methyl-trans-tetra-dec-2-enoyl-ACP => NAD + 12-methyl-tetra-decanoyl-ACP  (cytosol_0)
   Genes: fig|714962.3.peg.1528

122. 12-methyl-tetra-decanoyl-ACP:malonyl-[acyl-carrier-protein] C-acyltransferase (decarboxylating), EC 2.3.1.0
   Malonyl-acyl-carrierprotein- + 12-methyl-tetra-decanoyl-ACP => CO2 + ACP + 14-methyl-3-oxo-hexa-decanoyl-ACP  (cytosol_0)
   Genes: (fig|714962.3.peg.1221) and (fig|714962.3.peg.1225)

123. 14-methyl-3-oxo-hexa-decanoyl-ACP:NADP+ oxidoreductase, EC 1.1.1.0
   NADPH + H+ + 14-methyl-3-oxo-hexa-decanoyl-ACP <=> NADP + 14-methyl-3-hydroxy-hexa-decanoyl-ACP  (cytosol_0)
   Genes: (fig|714962.3.peg.1223) or (fig|714962.3.peg.4753)

124. 14-methyl-3-hydroxy-hexa-decanoyl-ACP hydro-lyase, EC 4.2.1.0
   14-methyl-3-hydroxy-hexa-decanoyl-ACP => H2O + 14-methyl-trans-hexa-dec-2-enoyl-ACP  (cytosol_0)
   Genes: unknown gene

125. 14-methyl-trans-hexa-dec-2-enoyl-ACP:NAD+ oxidoreductase (A-specific), EC 1.3.1.0
   NADH + H+ + 14-methyl-trans-hexa-dec-2-enoyl-ACP => NAD + 14-methyl-hexa-decanoyl-ACP  (cytosol_0)
   Genes: fig|714962.3.peg.1528

126. 4-methyl-pentanoyl-ACP:malonyl-[acyl-carrier-protein] C-acyltransferase (decarboxylating), EC 2.3.1.0
   Malonyl-acyl-carrierprotein- + 4-methyl-pentanoyl-ACP => CO2 + ACP + 6-methyl-3-oxo-heptanoyl-ACP  (cytosol_0)
   Genes: (fig|714962.3.peg.1221) and (fig|714962.3.peg.1225)

127. 6-methyl-3-oxo-heptanoyl-ACP:NADP+ oxidoreductase, EC 1.1.1.0
   NADPH + H+ + 6-methyl-3-oxo-heptanoyl-ACP <=> NADP + 6-methyl-3-hydroxy-heptanoyl-ACP  (cytosol_0)
   Genes: (fig|714962.3.peg.1223) or (fig|714962.3.peg.4753)

128. 6-methyl-heptanoyl-ACP:malonyl-[acyl-carrier-protein] C-acyltransferase (decarboxylating), EC 2.3.1.0
   Malonyl-acyl-carrierprotein- + 6-methyl-heptanoyl-ACP => CO2 + ACP + 8-methyl-3-oxo-nonanoyl-ACP  (cytosol_0)
   Genes: (fig|714962.3.peg.1221) and (fig|714962.3.peg.1225)

129. 8-methyl-3-oxo-nonanoyl-ACP:NADP+ oxidoreductase, EC 1.1.1.0
   NADPH + H+ + 8-methyl-3-oxo-nonanoyl-ACP <=> NADP + 8-methyl-3-hydroxy-nonanoyl-ACP  (cytosol_0)
   Genes: (fig|714962.3.peg.1223) or (fig|714962.3.peg.4753)

130. 12-methyl-tridecanoyl-ACP:malonyl-[acyl-carrier-protein] C-acyltransferase (decarboxylating), EC 2.3.1.0
   Malonyl-acyl-carrierprotein- + 12-methyl-tridecanoyl-ACP => CO2 + ACP + 14-methyl-3-oxo-pentadecanoyl-ACP  (cytosol_0)
   Genes: (fig|714962.3.peg.1221) and (fig|714962.3.peg.1225)